One subsystem of AGORA2 Streptococcus pneumoniae PNI0002, a genome-scale metabolic model of Streptococcus pneumoniae PNI0002, version 2.01: 9 reactions and 12 genes.

- Adenylyl-[ThiS protein] + S-sulfanylcysteine-[IscS protein] + NADPH <=> AMP + HS-[IscS protein] + NADP+ + Thiocarboxy-[ThiS protein] in the cytosol. tRNA uracil 4-sulfurtransferase, encoded by 1159087.3.355_15.peg.
- ATP + L-cysteine + 1-deoxy-D-xylulose 5-phosphate + L-tyrosine => 4-Hydroxy-benzyl alcohol + 4-Methyl-5-(2-phosphoethyl)-thiazole + L-alanine + AMP + CO2 + H2O + H+ + Diphosphate in the cytosol. thiazole phosphate synthesis, encoded by unknown genes and PNI0002_RS12615 and unknown gene. MetaNetX MNXR69971.
- 2-Methyl-4-amino-5-hydroxymethylpyrimidine diphosphate + 4-Methyl-5-(2-phosphoethyl)-thiazole + H+ => Diphosphate + Thiamin monophosphate in the cytosol. thiamine-phosphate diphosphorylase (EC 2.5.1.3), encoded by PNI0002_RS04130 or PNI0002_RS04165. MetaNetX MNXR55960.
- 2-Methyl-4-amino-5-hydroxymethylpyrimidine diphosphate + 4-Methyl-5-[2-(phosphonooxy)ethyl]-1,3-thiazole-2-carboxylate + 2 H+ <=> CO2 + Diphosphate + Thiamin monophosphate in the cytosol. Thiamine-phosphate diphosphorylase, encoded by 1159087.3.195_5.peg or 1159087.3.202_5.peg.
- ATP + Thiamin => AMP + H+ + Thiamine diphosphate in the cytosol. Thiamin Pyrophosphokinase (Ec 2.7.6.2), encoded by PNI0002_RS13700. KEGG R00619; MetaNetX MNXR104886.
- H2O + Thiamin => 4-Amino-5-hydroxymethyl-2-methylpyrimidine + 4-Methyl-5-(2-hydroxyethyl)-thiazole + H+ in the cytosol. thiaminase (EC 3.5.99.2), encoded by PNI0002_RS04150. MetaNetX MNXR5106.
- 4-Amino-5-hydroxymethyl-2-methylpyrimidine + ATP => 4-Amino-2-methyl-5-phosphomethylpyrimidine + ADP + H+ in the cytosol. hydroxymethylpyrimidine kinase (ATP) (EC 2.7.1.49), encoded by PNI0002_RS04170. MetaNetX MNXR2985.
- 4-Amino-2-methyl-5-phosphomethylpyrimidine + ATP => 2-Methyl-4-amino-5-hydroxymethylpyrimidine diphosphate + ADP in the cytosol. phosphomethylpyrimidine kinase (EC 2.7.4.7), encoded by 1159087.3.203_18.peg. MetaNetX MNXR69768.
- 4-Methyl-5-(2-hydroxyethyl)-thiazole + ATP => 4-Methyl-5-(2-phosphoethyl)-thiazole + ADP + H+ in the cytosol. hydroxyethylthiazole kinase (EC 2.7.1.50), encoded by PNI0002_RS04160 or PNI0002_RS04125. MetaNetX MNXR2946.

Subsystem: Thiamine metabolism